Path2Models BMID000000140826: beta-Alanine metabolism
Organism: Halothiobacillus neapolitanus (strain ATCC 23641 / c2)
5 reactions and 7 genes.
The model assigns no subsystems; reactions are grouped by the KEGG pathway of their KEGG reaction, so a group may be only a fragment of its pathway. Arrows are two-way because the pipeline did not curate directions.

1. (R)-Pantoate:beta-alanine ligase (AMP-forming), EC 6.3.2.1
   H(+) + diphosphate(3-) + AMP + (R)-pantothenate ⇌ beta-alanine zwitterion + ATP + (R)-pantoate  (intracellular)
   Genes: Hneap_1134 or MetaCyc_GIVV_1170_MONOMER

2. L-Alanine:3-oxopropanoate aminotransferase, EC 2.6.1.18
   3-oxopropanoate + L-alanine zwitterion ⇌ beta-alanine zwitterion + pyruvate  (intracellular)
   Genes: Hneap_2367 or Hneap_2371

3. beta-alanine:2-oxoglutarate aminotransferase, EC 2.6.1.19, 2.6.1.55
   3-oxopropanoate + L-glutamate ⇌ beta-alanine zwitterion + 2-oxoglutarate  (intracellular)
   Genes: Hneap_2371 or Hneap_2367 or MetaCyc_GIVV_2423_MONOMER

4. 3-Oxopropanoate:NAD+ oxidoreductase (decarboxylating, CoA-acetylating), EC 1.2.1.-, 1.2.1.18, 1.2.1.27
   CoA + 3-oxopropanoate + NAD(+) ⇌ NADH(2-) + CO(2) + acetyl-CoA(4-)  (intracellular)
   Genes: Hneap_2368 or MetaCyc_GIVV_2420_MONOMER

5. 3-Oxopropanoate:NADP+ oxidoreductase (decarboxylating, CoA-acetylating), EC 1.2.1.-, 1.2.1.18
   CO(2) + acetyl-CoA(4-) + NADPH ⇌ CoA + 3-oxopropanoate + NADP(+)  (intracellular)
   Genes: Hneap_2368

Genes: Hneap_2368, MetaCyc_GIVV_2420_MONOMER, Hneap_2367, Hneap_2371, MetaCyc_GIVV_2423_MONOMER, Hneap_1134, MetaCyc_GIVV_1170_MONOMER